One subsystem of AGORA2 Salmonella enterica subsp enterica serovar Gallinarum str 9184, a genome-scale metabolic model of Salmonella enterica subsp enterica serovar Gallinarum str 9184, version 2.01: 22 reactions and 25 genes.

reaction | equation | compartment | EC | gene rule | PMID
Amylomaltase (maltotriose) | Maltose + maltotriose → D-glucose + Maltotetraose | cytosol | 2.4.1.25 | SEEG9184_RS01675 | -
beta-glucosidase (methyl-alpha-D-glucoside) | Water + alpha-Methyl-D-glucoside ⇌ D-glucose + methanol | cytosol | 3.2.1.21 | WP_000871549.1 or SEEG9184_RS00305 | -
beta-glucosidase | Water + beta-Methylglucoside ⇌ D-glucose + methanol | cytosol | 3.2.1.21 | SEEG9184_RS00305 or WP_000871549.1 | -
Sucrose:sucrose 1F-beta-D-fructosyltransferase | 2 Sucrose ⇌ 1F-beta-D-Fructosylsucrose + D-glucose | cytosol | - | SEEG9184_RS16090 or WP_000191404.1 | -
Amylomaltase (maltotetraose) | Maltose + Maltotetraose → D-glucose + maltopentaose | cytosol | 2.4.1.25 | SEEG9184_RS01675 | -
Amylomaltase (maltopentaose) | Maltose + maltopentaose → D-glucose + Maltohexaose | cytosol | 2.4.1.25 | SEEG9184_RS01675 | -
Amylomaltase (maltohexaose) | Maltose + Maltohexaose → D-glucose + maltoheptaose | cytosol | 2.4.1.25 | SEEG9184_RS01675 | -
Maltodextrin phosphorylase (maltoheptaose) | maltoheptaose + hydrogenphosphate ⇌ D-Glucose 1-phosphate + Maltohexaose | cytosol | 2.4.1.1 | SEEG9184_RS01670 or WP_000082262.1 | -
3 phospho D glyceroyl phosphate alpha D glucose 1 phosphate 6 phosphotransferase | 3-Phospho-D-glyceroyl phosphate + D-Glucose 1-phosphate ⇌ 3-Phospho-D-glycerate + Alpha-D-Glucose 1,6-bisphosphate | cytosol | - | SEEG9184_RS02910 | -
Glucose-1-phosphate cytidylyltransferase (EC 2.7.7.33) | CTP + D-Glucose 1-phosphate + proton ⇌ CDPglucose + Diphosphate | cytosol | 2.7.7.33 | WP_000648783.1 or SEEG9184_RS09995 | -
Maltodextrin phosphorylase (maltopentaose) | maltopentaose + hydrogenphosphate ⇌ D-Glucose 1-phosphate + Maltotetraose | cytosol | 2.4.1.1 | WP_000082262.1 or SEEG9184_RS01670 | -
Maltodextrin phosphorylase (maltohexaose) | Maltohexaose + hydrogenphosphate ⇌ D-Glucose 1-phosphate + maltopentaose | cytosol | 2.4.1.1 | SEEG9184_RS01670 or WP_000082262.1 | -
1,4-beta-D-Glucan glucohydrolase | cellobiose + Water → 2 D-glucose | cytosol | 3.2.1.21 | WP_000871549.1 or SEEG9184_RS00305 | -
beta-glucoside kinase, cellobiose kinase | ATP + cellobiose → 6-Phospho-beta-D-glucosyl-(1,4)-D-glucose + ADP + proton | cytosol | - | WP_001257329.1 or SEEG9184_RS11030 | -
glycogen phosphorylase | Glycogen + hydrogenphosphate → D-Glucose 1-phosphate | cytosol | - | (SEEG9184_RS01670 or WP_000082262.1) or (SEEG9184_RS01575 or WP_000993427.1) | -
Alpha-Glucosidase | Water + Maltose → 2 D-glucose | cytosol | 3.2.1.20 | WP_001087039.1 or SEEG9184_RS18785 | -
maltose-6-phosphate hydrolase | Water + Maltose 6-phosphate → D-Glucose 6-phosphate + D-glucose | cytosol | 3.2.1.122 | - | -
alpha,alpha-trehalose-phosphate synthase (UDP-forming) | D-Glucose 6-phosphate + UDPglucose → proton + alpha,alpha-Trehalose 6-phosphate + UDP | cytosol | 2.4.1.15 | SEEG9184_RS15145 | -
trehalose-phosphatase | Water + alpha,alpha-Trehalose 6-phosphate → hydrogenphosphate + Trehalose | cytosol | 3.1.3.12 | SEEG9184_RS15150 | -
Alpha, Alpha-Trehalase | Water + Trehalose → 2 D-glucose | cytosol | 3.2.1.28 | (SEEG9184_RS14155 or WP_000934257.1 or WP_000612838.1) or SEEG9184_RS01240 | -
maltose O-acetyltransferase | Acetyl-CoA + Maltose ⇌ Acetyl-maltose + Coenzyme A | cytosol | 2.3.1.79 | WP_001278793.1 or SEEG9184_RS18410 | -
UDPglucose Pyrophosphohydrolase | Water + UDPglucose → D-Glucose 1-phosphate + 2 proton + UMP | cytosol | 3.6.1.45, 3.6.1.8, 3.6.1.9 | SEEG9184_RS18290 | -

Genes: SEEG9184_RS01675, WP_000871549.1, SEEG9184_RS00305, WP_001257329.1, SEEG9184_RS11030, SEEG9184_RS02910, WP_000648783.1, SEEG9184_RS09995, SEEG9184_RS01670, WP_000082262.1, SEEG9184_RS01575, WP_000993427.1, WP_001087039.1, SEEG9184_RS18785, WP_001278793.1, SEEG9184_RS18410, SEEG9184_RS16090, WP_000191404.1, SEEG9184_RS15150, SEEG9184_RS15145, SEEG9184_RS14155, WP_000934257.1, WP_000612838.1, SEEG9184_RS01240, SEEG9184_RS18290

Subsystem: Starch and sucrose metabolism